One subsystem of Gut microbiome atlas model msp_0603c, a genome-scale metabolic model of Selenomonas artemidis (metagenomic species pangenome msp_0603c): 5 reactions.
The model file names no subsystems; reactions are grouped by the subsystem or pathway that their identifiers have in BiGG, VMH, KEGG or MetaCyc, so a group may be only a fragment of its pathway.

reaction | equation | compartment | EC | gene rule | PMID
L-Histidine:beta-alanine ligase (AMP-forming) | ATP + beta-Alanine + L-Histidine -> PPi + AMP + Carnosine | cytosol | 6.3.2.11 | - | -
L-Histidinol-phosphate phosphohydrolase | H2O + L-histidinol-phosphate -> Phosphate + H+ + L-Histidinol | cytosol | 3.1.3.15 | - | -
5-Amino-2-oxopentanoate:2-oxoglutarate aminotransferase | 2-Oxoglutarate + L-histidinol-phosphate <-> L-Glutamate + imidazole acetol-phosphate | cytosol | 2.6.1.9 | - | -
N(pai)-Methyl-L-histidine:beta-alanine ligase (AMP-forming) | ATP + beta-Alanine + 1-Methylhistidine -> PPi + AMP + Anserine | cytosol | 3.4.13.20, 6.3.2.11 | - | -
Imidazole acetaldehyde:NAD+ oxidoreductase | H2O + NAD + Imidazole acetaldehyde -> NADH + 2 H+ + 4-Imidazoleacetate | cytosol | 1.2.1.3 | - | -

Subsystem: Histidine metabolism